Phenylpropanoid biosynthesis in Staphylococcus epidermidis VCU126
Subsystem of AGORA2 Staphylococcus epidermidis VCU126, a genome-scale metabolic model of Staphylococcus epidermidis VCU126, version 2.01. It holds 4 reactions and 2 genes.

reaction | equation | compartment | EC | gene rule | PMID
CALDHOR: Coniferyl aldehyde:NADP oxidoreductase | Coniferaldehyde + H2O + NADP+ <-> Ferulate + 2 H+ + NADPH | cytosol | - | hemA [WP_001830773.1] or SEVCU126_RS08165 | -
CALDOR: Coniferyl aldehyde:NAD oxidoreductase | Coniferaldehyde + H2O + NAD+ <-> Ferulate + 2 H+ + NADH | cytosol | - | SEVCU126_RS08165 or hemA [WP_001830773.1] | -
SALDOR: sinapoyl aldehyde:NADP oxidoreductase | H2O + NADP+ + Sinapaldehyde <-> 2 H+ + NADPH + Sinapate | cytosol | - | SEVCU126_RS08165 or hemA [WP_001830773.1] | -
SPLALDOR: sinapoyl aldehyde:NAD oxidoreductase | H2O + NAD+ + Sinapaldehyde <-> 2 H+ + NADH + Sinapate | cytosol | - | SEVCU126_RS08165 or hemA [WP_001830773.1] | -

Genes: hemA, SEVCU126_RS08165